Lachnobacterium_bovis_C6A12_[LacbovC6A12_FD]-draft (thh32/MiMiC2): L-threonine degradation III (to methylglyoxal)
Organism: Lachnobacterium bovis C6A12
9 reactions and 1 gene.

- H2O + O2 + Tyramine => NH3 + H2O2 + 4-Hydroxyphenylacetaldehyde in the cytosol. Tyramine:oxygen oxidoreductase(deaminating)(flavin-containing) (EC 1.4.3.21), encoded by scaffold00004_132191_133438. KEGG R02382; MetaNetX MNXR104996.
- H2O + O2 + Aminoacetone => NH3 + H2O2 + 2-Oxopropanal in the cytosol. Aminoacetone:oxygen oxidoreductase(deaminating)(flavin-containing) (EC 1.4.3.21), encoded by scaffold00004_132191_133438. KEGG R02529; MetaNetX MNXR95149.
- H2O + O2 + Phenethylamine => NH3 + H2O2 + alpha-Tolualdehyde in the cytosol. Phenethylamine:oxygen oxidoreductase (deaminating) (EC 1.4.3.21), encoded by scaffold00004_132191_133438. KEGG R02613; MetaNetX MNXR102461.
- H2O + O2 + 1,3-Propanediamine => NH3 + H2O2 + 3-Aminopropanal in the cytosol. primary-amine oxidase (EC 1.4.3.21), encoded by scaffold00004_132191_133438. KEGG R03139; MetaNetX MNXR107977.
- O2 + N-Methylputrescine => NH3 + H2O2 + 1-Methylpyrrolinium in the cytosol. primary-amine oxidase (EC 1.4.3.21), encoded by scaffold00004_132191_133438. KEGG R04027; MetaNetX MNXR101975.
- H2O + O2 + Dopamine => NH3 + H2O2 + Protocatechuatealdehyde in the cytosol. 4-(2-Aminoethyl)-1,2-benzenediol:oxygen oxidoreductase(deaminating)(flavin-containing) (EC 1.4.3.21), encoded by scaffold00004_132191_133438. KEGG R04300; MetaNetX MNXR94989.
- H2O + O2 + N-Methylputrescine => NH3 + H2O2 + 4-Methylaminobutanal in the cytosol. rxn03639 (EC 1.4.3.21), encoded by scaffold00004_132191_133438. KEGG R05334; MetaNetX MNXR109492.
- H2O + O2 + Methanamine => NH3 + H2O2 + Formaldehyde in the cytosol. methylamine:oxygen oxidoreductase (deaminating) (copper-containing) (EC 1.4.3.21), encoded by scaffold00004_132191_133438. KEGG R06154; MetaNetX MNXR110040.
- H2O + O2 + Cadaverine => NH3 + H2O2 + 5-Aminopentanal in the cytosol. primary-amine oxidase (EC 1.4.3.21), encoded by scaffold00004_132191_133438. KEGG R06740; MetaNetX MNXR110497.